Genome-scale metabolic model for hepatocytes, iHepatocytes2322 (RyanYip-Kat/scCompass): Butanoate metabolism
Organism: an organism or community that the file does not name
9 reactions.

- AKG + FADH2 -> 2-hydroxyglutarate + FAD in the cytosol. HMR_0718 (EC 1.1.99.2), no gene assigned.
- AKG + H+ + NADH -> 2-hydroxyglutarate + NAD+ in the cytosol. HMR_0719 (EC 1.1.1.95), no gene assigned.
- acetoacetate + ATP + CoA -> acetoacetyl-CoA + AMP + PPi in the cytosol. HMR_1436 (EC 6.2.1.16), no gene assigned.
- acetoacetyl-CoA + CoA <-> 2 acetyl-CoA in the cytosol. HMR_1434 (EC 2.3.1.9), no gene assigned.
- butyryl-CoA + FAD -> crotonyl-CoA + FADH2 in the mitochondrion. HMR_3163 (EC 1.3.99.3), no gene assigned.
- (R)-3-hydroxybutanoyl-CoA <-> crotonyl-CoA + H2O in the mitochondrion. HMR_7709 (EC 4.2.1.55), no gene assigned.
- (R)-3-hydroxybutanoate + NAD+ <-> acetoacetate + H+ + NADH in the mitochondrion. HMR_4461 (EC 1.1.1.30), no gene assigned.
- acetoacetyl-CoA + acetyl-CoA + H2O -> CoA + HMG-CoA in the compartment p. HMR_4604 (EC 2.3.3.10), no gene assigned.
- 2-hydroxybutyrate + NAD+ <-> 2-oxobutyrate + H+ + NADH in the cytosol. HMR_5351 (EC 1.1.1.27), no gene assigned.